Sphingolipid metabolism in Lacticaseibacillus paracasei subsp. paracasei Lpp43
Subsystem of Lactobacillus paracasei subsp. paracasei Lpp43 (Tjmoutinho/Lactobacillus), a genome-scale metabolic model of Lacticaseibacillus paracasei subsp. paracasei Lpp43. It holds 4 reactions and 3 genes.
The model file names no subsystems; reactions are grouped by the subsystem or pathway that their identifiers have in BiGG, VMH, KEGG or MetaCyc, so a group may be only a fragment of its pathway.

1. beta-D-Galactosyl-1,4-beta-D-glucosylceramide galactohydrolase (rxn11567_c), EC 3.2.1.23
   H2O + LacCer <=> Galactose + Glucocerebroside  (cytosol)
   Genes: 1256212_._3_._peg_._1527

2. beta-D-Galactosyl-1,4-beta-D-glucosylceramide galactohydrolase (rxn02409_c), EC 3.2.1.23
   H2O + LacCer <=> beta D-Galactose + Glucocerebroside  (cytosol)
   Genes: 1256212_._3_._peg_._1527

3. Sphingomyelin cholinephosphohydrolase (rxn01844_c), EC 3.1.4.12
   H2O + Sphingomyelin <=> H+ + Ceramide + Phosphocholine  (cytosol)
   Genes: 1256212_._3_._peg_._1907

4. Acylneuraminyl hydrolase (rxn02821_c), EC 3.2.1.18
   Neu5Ac + Cerebroside <=> H2O + GM4  (cytosol)
   Genes: 1256212_._3_._peg_._172

Genes: 1256212_._3_._peg_._1527, 1256212_._3_._peg_._1907, 1256212_._3_._peg_._172